Cardiolipin Biosynthesis CL(a-13:0/a-21:0/i-18:0/i-13:0) (SMP0044834, PW045738)

Organism: Homo sapiens
Category: Disease

Summary
Cardiolipin (CL) is an important component of the inner mitochondrial membrane where it constitutes about 20% of the total lipid composition. It is essential for the optimal function of numerous enzymes that are involved in mitochondrial energy metabolism. (Wikipedia) Cardiolipin biosynthesis occurs mainly in the mitochondria, but there also exists an alternative synthesis route for CDP-diacylglycerol that takes place in the endoplasmic reticulum. This second route may supplement this pathway. All membrane-localized enzymes are coloured dark green in the image. First, dihydroxyacetone phosphate (or glycerone phosphate) from glycolysis is used by the cytosolic enzyme glycerol-3-phosphate dehydrogenase [NAD(+)] to synthesize sn-glycerol 3-phosphate. Second, the mitochondrial outer membrane enzyme glycerol-3-phosphate acyltransferase esterifies an acyl-group to the sn-1 position of sn-glycerol 3-phosphate to form 1-acyl-sn-glycerol 3-phosphate (lysophosphatidic acid or LPA). Third, the enzyme 1-acyl-sn-glycerol-3-phosphate acyltransferase converts LPA into phosphatidic acid (PA or 1,2-diacyl-sn-glycerol 3-phosphate) by esterifying an acyl-group to the sn-2 position of the glycerol backbone. PA is then transferred to the inner mitochondrial membrane to continue cardiolipin synthesis. Fourth, magnesium-dependent phosphatidate cytidylyltransferase catalyzes the conversion of PA into CDP-diacylglycerol. Fifth, CDP-diacylglycerol--glycerol-3-phosphate 3-phosphatidyltransferase synthesizes phosphatidylglycerophosphate (PGP). Sixth, phosphatidylglycerophosphatase and protein-tyrosine phosphatase dephosphorylates PGP to form phosphatidylglycerol (PG). Last, cardiolipin synthase catalyzes the synthesis of cardiolipin by transferring a phosphatidyl group from a second CDP-diacylglycerol to PG. It requires a divalent metal cation cofactor. Newly synthesized cardiolipins undergo remodeling, a process carried out by the enzyme tafazzin. A mutated tafazzin gene disrupts this post-synthetic remodeling and causes Barth syndrome (BTHS), an X-linked human disease (PMID: 16973164). BTHS patients seem to lack acyl specificity and consequently, many potential cardiolipin species can exist (PMID: 16226238).

Proteins
Phosphatidate cytidylyltransferase 2 (CDS2, O95674); Cardiolipin synthase (CRLS1, Q9UJA2); CDP-diacylglycerol--glycerol-3-phosphate 3-phosphatidyltransferase, mitochondrial (PGS1, Q32NB8); Glycerol-3-phosphate acyltransferase 1, mitochondrial (GPAM, Q9HCL2); Glycerol-3-phosphate dehydrogenase [NAD(+)], cytoplasmic (GPD1, P21695); Phosphatidylglycerophosphatase and protein-tyrosine phosphatase 1 (PTPMT1, Q8WUK0); 1-acyl-sn-glycerol-3-phosphate acyltransferase epsilon (AGPAT5, Q9NUQ2)

Metabolites
Anteisoheneicosanoyl-CoA; Anteisotridecanoyl-CoA; CDP-DG(a-13:0/a-21:0); CDP-DG(i-18:0/i-13:0); CL(a-13:0/a-21:0/i-18:0/i-13:0); Coenzyme A; Cytidine monophosphate; Cytidine triphosphate; Dihydroxyacetone phosphate; Glycerol 3-phosphate; Hydrogen Ion; LPA(a-13:0/0:0); NAD; NADH; PA(a-13:0/a-21:0); PG(a-13:0/a-21:0); PGP(a-13:0/a-21:0); Phosphate; Pyrophosphate; Water

Steps
1. NADH + Dihydroxyacetone phosphate + Hydrogen Ion => NAD + Glycerol 3-phosphate; catalyst: Glycerol-3-phosphate dehydrogenase [NAD(+)], cytoplasmic (GPD1)
2. Anteisotridecanoyl-CoA + Glycerol 3-phosphate => Coenzyme A + LPA(a-13:0/0:0); catalyst: Glycerol-3-phosphate acyltransferase 1, mitochondrial (GPAM)
3. Anteisoheneicosanoyl-CoA + LPA(a-13:0/0:0) => Coenzyme A + PA(a-13:0/a-21:0); catalyst: 1-acyl-sn-glycerol-3-phosphate acyltransferase epsilon (AGPAT5)
4. Cytidine triphosphate + PA(a-13:0/a-21:0) => CDP-DG(a-13:0/a-21:0) + Pyrophosphate; catalyst: Phosphatidate cytidylyltransferase 2 (CDS2); EC 2.7.7.41
5. CDP-DG(a-13:0/a-21:0) + Glycerol 3-phosphate => Cytidine monophosphate + PGP(a-13:0/a-21:0); catalyst: CDP-diacylglycerol--glycerol-3-phosphate 3-phosphatidyltransferase, mitochondrial (PGS1); EC 2.7.8.5
6. PGP(a-13:0/a-21:0) + Water => PG(a-13:0/a-21:0) + Phosphate; catalyst: Phosphatidylglycerophosphatase and protein-tyrosine phosphatase 1 (PTPMT1)
7. PG(a-13:0/a-21:0) + CDP-DG(i-18:0/i-13:0) => Cytidine monophosphate + CL(a-13:0/a-21:0/i-18:0/i-13:0); catalyst: Cardiolipin synthase (CRLS1)

Linked pathways
Glycolysis via Dihydroxyacetone phosphate

References
PMID 16678169, PMID 21173190, PMID 22409430, PMID 18238778, PMID 16460752, PMID 24549054, PMID 7772607, PMID 14702039, PMID 17974005